Cardiolipin Biosynthesis CL(13:0/13:0/15:0/i-18:0) (SMP0303106)

Organism: Mus musculus
Category: Metabolite Pathway / Metabolic

Reactions among these elements:
1. Dihydroxyacetone phosphate + NADH => Glycerol 3-phosphate + NAD; catalyst: Glycerol-3-phosphate dehydrogenase [NAD(+)], cytoplasmic (Gpd1)

Proteins:
Glycerol-3-phosphate dehydrogenase [NAD(+)], cytoplasmic (Gpd1, P13707); Glycerol-3-phosphate dehydrogenase [NAD(+)], cytoplasmic (Gpd1, Q5DTS5); 1-Acyl-sn-glycerol-3-phosphate acyltransferase epsilon (Agpat5, Q9D1E8); 1-acyl-sn-glycerol-3-phosphate acyltransferase epsilon (Agpat5, Q8CGN6); Phosphatidate cytidylyltransferase 2 (Cds2, Q99L43); Phosphatidate cytidylyltransferase 2 (Cds2, Q6NSU1); CDP-diacylglycerol--glycerol-3-phosphate 3-phosphatidyltransferase, mitochondrial (Pgs1, Q8BHF7); CDP-diacylglycerol--glycerol-3-phosphate 3-phosphatidyltransferase, mitochondrial (Pgs1, Q8R4R7); Phosphatidylglycerophosphatase and protein-tyrosine phosphatase 1 (Ptpmt1, Q66GT5); Phosphatidylglycerophosphatase and protein-tyrosine phosphatase 1 (Ptpmt1, Q9D622); Glycerol-3-phosphate acyltransferase; Cardiolipin synthase

Genes in the diagram:
Gpam, Crls1

Metabolites:
Coenzyme A; Cytidine monophosphate; Cytidine triphosphate; Dihydroxyacetone phosphate; Glycerol 3-phosphate; Hydrogen Ion; NAD; NADH; PG(16:0/16:0); Phosphate; Pyrophosphate; Tridecanoyl-CoA; Water

Summary:
Cardiolipin (CL) is an important component of the inner mitochondrial membrane where it constitutes about 20% of the total lipid composition. It is essential for the optimal function of numerous enzymes that are involved in mitochondrial energy metabolism (Wikipedia). Cardiolipin biosynthesis occurs mainly in the mitochondria, but there also exists an alternative synthesis route for CDP-diacylglycerol that takes place in the endoplasmic reticulum. This second route may supplement this pathway. All membrane-localized enzymes are coloured dark green in the image. First, dihydroxyacetone phosphate (or glycerone phosphate) from glycolysis is used by the cytosolic enzyme glycerol-3-phosphate dehydrogenase [NAD(+)] to synthesize sn-glycerol 3-phosphate. Second, the mitochondrial outer membrane enzyme glycerol-3-phosphate acyltransferase esterifies an acyl-group to the sn-1 position of sn-glycerol 3-phosphate to form 1-acyl-sn-glycerol 3-phosphate (lysophosphatidic acid or LPA). Third, the enzyme 1-acyl-sn-glycerol-3-phosphate acyltransferase converts LPA into phosphatidic acid (PA or 1,2-diacyl-sn-glycerol 3-phosphate) by esterifying an acyl-group to the sn-2 position of the glycerol backbone. PA is then transferred to the inner mitochondrial membrane to continue cardiolipin synthesis. Fourth, magnesium-dependent phosphatidate cytidylyltransferase catalyzes the conversion of PA into CDP-diacylglycerol. Fifth, CDP-diacylglycerol--glycerol-3-phosphate 3-phosphatidyltransferase synthesizes phosphatidylglycerophosphate (PGP). Sixth, phosphatidylglycerophosphatase and protein-tyrosine phosphatase dephosphorylates PGP to form phosphatidylglycerol (PG). Last, cardiolipin synthase catalyzes the synthesis of cardiolipin by transferring a phosphatidyl group from a second CDP-diacylglycerol to PG. It requires a divalent metal cation cofactor.

References:
PMID 3027100, PMID 3755721, PMID 3015943, PMID 1721057, PMID 16682971, PMID 16141072